Cardiolipin Biosynthesis CL(18:0/20:0/20:3(8Z,11Z,14Z)/20:4(5Z,8Z,11Z,14Z)) (SMP0084700, PW085718)

Organism: Caenorhabditis elegans
Category: Metabolic

Summary
Cardiolipin (CL) is an important component of the inner mitochondrial membrane where it constitutes about 20% of the total lipid composition. It is essential for the optimal function of numerous enzymes that are involved in mitochondrial energy metabolism (Wikipedia). Cardiolipin biosynthesis occurs mainly in the mitochondria, but there also exists an alternative synthesis route for CDP-diacylglycerol that takes place in the endoplasmic reticulum. This second route may supplement this pathway. All membrane-localized enzymes are coloured dark green in the image. First, dihydroxyacetone phosphate (or glycerone phosphate) from glycolysis is used by the cytosolic enzyme glycerol-3-phosphate dehydrogenase [NAD(+)] to synthesize sn-glycerol 3-phosphate. Second, the mitochondrial outer membrane enzyme glycerol-3-phosphate acyltransferase esterifies an acyl-group to the sn-1 position of sn-glycerol 3-phosphate to form 1-acyl-sn-glycerol 3-phosphate (lysophosphatidic acid or LPA). Third, the enzyme 1-acyl-sn-glycerol-3-phosphate acyltransferase converts LPA into phosphatidic acid (PA or 1,2-diacyl-sn-glycerol 3-phosphate) by esterifying an acyl-group to the sn-2 position of the glycerol backbone. PA is then transferred to the inner mitochondrial membrane to continue cardiolipin synthesis. Fourth, magnesium-dependent phosphatidate cytidylyltransferase catalyzes the conversion of PA into CDP-diacylglycerol. Fifth, CDP-diacylglycerol--glycerol-3-phosphate 3-phosphatidyltransferase synthesizes phosphatidylglycerophosphate (PGP). Sixth, phosphatidylglycerophosphatase and protein-tyrosine phosphatase dephosphorylates PGP to form phosphatidylglycerol (PG). Last, cardiolipin synthase catalyzes the synthesis of cardiolipin by transferring a phosphatidyl group from a second CDP-diacylglycerol to PG.

Proteins
Probable glycerol-3-phosphate dehydrogenase 2 (gpdh-2, P34517); Probable cardiolipin synthase (CMP-forming) (crls-1, O01916); Uncharacterized protein (F13D11.3, Q19388); CDP-diacylglycerol--glycerol-3-phosphate 3-phosphatidyltransferase (pgs-1, Q9BL79); Phosphatidate cytidylyltransferase (cdgs-1, P53439); Putative 1-acyl-sn-glycerol-3-phosphate acyltransferase acl-1 (acl-1, Q93841); Probable glycerol-3-phosphate acyltransferase, mitochondrial (acl-6, Q22949)

Metabolites
CDP-DG(18:0/20:0); CDP-DG(20:3(8Z,11Z,14Z)/20:4(5Z,8Z,11Z,14Z)); CL(18:0/20:0/20:3(8Z,11Z,14Z)/20:4(5Z,8Z,11Z,14Z)); Coenzyme A; Cytidine monophosphate; Cytidine triphosphate; Dihydroxyacetone phosphate; Eicosanoyl-CoA; Glycerol 3-phosphate; Hydrogen Ion; LPA(18:0/0:0); NAD; NADH; PA(18:0/20:0); PG(18:0/20:0); PGP(18:0/20:0); Phosphate; Pyrophosphate; Stearoyl-CoA; Water

Reactions and transport
1. NADH + Dihydroxyacetone phosphate + Hydrogen Ion => NAD + Glycerol 3-phosphate; catalyst: Glycerol-3-phosphate dehydrogenase [NAD(+)], cytoplasmic (gpdh-2)
2. Stearoyl-CoA + Glycerol 3-phosphate => Coenzyme A + LPA(18:0/0:0); catalyst: Probable glycerol-3-phosphate acyltransferase, mitochondrial (acl-6)
3. Eicosanoyl-CoA + LPA(18:0/0:0) => Coenzyme A + PA(18:0/20:0); catalyst: Putative 1-acyl-sn-glycerol-3-phosphate acyltransferase acl-1 (acl-1)
4. Transport: PA(18:0/20:0) [Mitochondrial Outer Membrane] => PA(18:0/20:0) [Mitochondrial Inner Membrane]
5. PA(18:0/20:0) + Cytidine triphosphate => CDP-DG(18:0/20:0) + Pyrophosphate; catalyst: Phosphatidate cytidylyltransferase (cdgs-1); EC 2.7.7.41
6. CDP-DG(18:0/20:0) + Glycerol 3-phosphate => Cytidine monophosphate + PGP(18:0/20:0); catalyst: CDP-diacylglycerol--glycerol-3-phosphate 3-phosphatidyltransferase (pgs-1); EC 2.7.8.5
7. Water + PGP(18:0/20:0) => PG(18:0/20:0) + Phosphate; catalyst: Uncharacterized protein (F13D11.3)
8. CDP-DG(20:3(8Z,11Z,14Z)/20:4(5Z,8Z,11Z,14Z)) + PG(18:0/20:0) => Cytidine monophosphate + CL(18:0/20:0/20:3(8Z,11Z,14Z)/20:4(5Z,8Z,11Z,14Z)); catalyst: Probable cardiolipin synthase (CMP-forming) (crls-1)

Linked pathways
Glycolysis via Dihydroxyacetone phosphate